One subsystem of AGORA 1.03 Actinobacillus pleuropneumoniae L20, a genome-scale metabolic model of Actinobacillus pleuropneumoniae L20: 37 reactions and 20 genes.

1. R07384
   CMP + 2 proton + Plasmenylethanolamine <=> 1-Alkenyl-2-acylglycerol + CDP-ethanolamine(1-)  (cytosol)
   Genes: g.1403.peg.400

2. Ethanolamine ammonia-lyase, EC 4.3.1.7
   Ethanolamine => acetaldehyde + Ammonium  (cytosol)
   Genes: g.1403.peg.1572

3. glucosamine-1-phosphate N-acetyltransferase, EC 2.3.1.157, 2.3.1.4
   Acetyl-CoA + D-Glucosamine 1-phosphate => N-Acetyl-D-glucosamine 1-phosphate + Coenzyme A + proton  (cytosol)
   Genes: 416269.5.peg.564

4. glutamine synthetase (uaaAgld), EC 6.3.1.2
   ATP + Ammonium + Undecaprenyl-diphospho-N-acetylmuramoyl-(N-acetylglucosamine)-L-alanyl-D-glutamyl-L-lysyl-D-alanyl-D-alanine => ADP + proton + hydrogenphosphate + Undecaprenyl-diphospho-N-acetylmuramoyl-(N-acetylglucosamine)-L-alanyl-D-glutaminyl-L-lysyl-D-alanyl-D-alanine  (cytosol)
   Genes: g.1403.peg.1392

5. Hexadecanoyl(palmitoyl)-glycerol-3-phosphate O-acyltransferase
   Glycerol 3-phosphate + fa6coa,Iso-C16:0 CoA Isohexadecanoyl-CoA <=> 1-hexadecanoyl-sn-glycerol 3-phosphate + Coenzyme A  (cytosol)
   Genes: ((g.1403.peg.426)) or ((g.1403.peg.100) and (g.1403.peg.793))

6. phosphoglucosamine mutase, EC 5.4.2.10
   D-Glucosamine 1-phosphate <=> D-Glucosamine 6-phosphate  (cytosol)
   Genes: 416269.5.peg.1379 or 416269.5.peg.567

7. Stearoyl-glycerol-3-phosphate O-acyltransferase
   Glycerol 3-phosphate + Stearoyl-CoA (n-C18:0CoA) => 1-octadecanoyl-sn-glycerol 3-phosphate + Coenzyme A  (cytosol)
   Genes: ((g.1403.peg.426)) or ((g.1403.peg.793) and (g.1403.peg.100))

8. Tetradecanoyl-CoA(myristoyl)-glycerol-3-phosphate O-acyltransferase
   Glycerol 3-phosphate + Tetradecanoyl-CoA (n-C14:0CoA) <=> 1-tetradecanoyl-sn-glycerol 3-phosphate + Coenzyme A  (cytosol)
   Genes: ((g.1403.peg.426)) or ((g.1403.peg.793) and (g.1403.peg.100))

9. DTDP-4-Dehydrorhamnose 3, 5-Epimerase, EC 5.1.3.13
   dTDP-4-dehydro-6-deoxy-alpha-D-glucose(2-) => dTDP-4-dehydro-6-deoxy-L-mannose(2-)  (cytosol)
   Genes: unknown gene

10. myristoyl-lipoteichoic acid synthesis (n=24), linked, N-acetylglucosamine substituted
   Myristoyllipoteichoic acid (n=24), linked, unsubstituted + 24 UDP-N-acetyl-alpha-D-glucosamine(2-) <=> 24 proton + Myristoyllipoteichoic acid (n=24), linked, N-acetyl-D-glucosamine + 24 UDP  (cytosol)
   Genes: g.1403.peg.746

11. palmitoyl-lipoteichoic acid synthesis (n=24), linked, N-acetylglucosamine substituted
   Palmitoyllipoteichoic acid (n=24), linked, unsubstituted + 24 UDP-N-acetyl-alpha-D-glucosamine(2-) <=> 24 proton + Palmitoyllipoteichoic acid (n=24), linked, N-acetyl-D-glucosamine + 24 UDP  (cytosol)
   Genes: g.1403.peg.746

12. stearoyl-lipoteichoic acid synthesis (n=24), linked, N-acetylglucosamine substituted
   Stearoyllipoteichoic acid (n=24), linked, unsubstituted + 24 UDP-N-acetyl-alpha-D-glucosamine(2-) <=> 24 proton + Stearoyllipoteichoic acid (n=24), linked, N-acetyl-D-glucosamine + 24 UDP  (cytosol)
   Genes: g.1403.peg.746

13. anteisopentadecanoyl-lipoteichoic acid synthesis (n=24), linked, N-acetylglucosamine substituted
   Anteisopentadecanoyllipoteichoic acid (n=24), linked, unsubstituted + 24 UDP-N-acetyl-alpha-D-glucosamine(2-) <=> Anteisopentadecanoyllipoteichoic acid (n=24), linked, N-acetyl-D-glucosamine + 24 proton + 24 UDP  (cytosol)
   Genes: g.1403.peg.746

14. anteisoheptadecanoyl-lipoteichoic acid synthesis (n=24), linked, N-acetylglucosamine substituted
   Anteisoheptadecanoyllipoteichoic acid (n=24), linked, unsubstituted + 24 UDP-N-acetyl-alpha-D-glucosamine(2-) <=> Anteisoheptadecanoyllipoteichoic acid (n=24), linked, N-acetyl-D-glucosamine + 24 proton + 24 UDP  (cytosol)
   Genes: g.1403.peg.746

15. isotetradecanoyl-lipoteichoic acid synthesis (n=24), linked, N-acetylglucosamine substituted
   Isotetradecanoyllipoteichoic acid (n=24), linked, unsubstituted + 24 UDP-N-acetyl-alpha-D-glucosamine(2-) <=> 24 proton + Isotetradecanoyllipoteichoic acid (n=24), linked, N-acetyl-D-glucosamine + 24 UDP  (cytosol)
   Genes: g.1403.peg.746

16. isopentadecanoyl-lipoteichoic acid synthesis (n=24), linked, N-acetylglucosamine substituted
   Isopentadecanoyllipoteichoic acid (n=24), linked, unsubstituted + 24 UDP-N-acetyl-alpha-D-glucosamine(2-) <=> 24 proton + Isopentadecanoyllipoteichoic acid (n=24), linked, N-acetyl-D-glucosamine + 24 UDP  (cytosol)
   Genes: g.1403.peg.746

17. isohexadecanoyl-lipoteichoic acid synthesis (n=24), linked, N-acetylglucosamine substituted
   Isohexadecanoyllipoteichoic acid (n=24), linked, unsubstituted + 24 UDP-N-acetyl-alpha-D-glucosamine(2-) <=> 24 proton + Isohexadecanoyllipoteichoic acid (n=24), linked, N-acetyl-D-glucosamine + 24 UDP  (cytosol)
   Genes: g.1403.peg.746

18. isoheptadecanoyl-lipoteichoic acid synthesis (n=24), linked, N-acetylglucosamine substituted
   Isoheptadecanoyllipoteichoic acid (n=24), linked, unsubstituted + 24 UDP-N-acetyl-alpha-D-glucosamine(2-) <=> 24 proton + Isoheptadecanoyllipoteichoic acid (n=24), linked, N-acetyl-D-glucosamine + 24 UDP  (cytosol)
   Genes: g.1403.peg.746

19. Teichoic acid D-alanine substituted export
   Peptidoglycan polymer (n-1 subunits) + Prenol-45n teichoic acid-alanine substituted <=> glycerol teichoic acid (n=45), linked, D-ala substituted + Undecaprenyl phosphate  (cytosol)
   Genes: g.1403.peg.301

20. UDP-N-acetylglucosamine:undecaprenylphosphate N-acetylglucosamine -1-phosphate transferase
   UDP-N-acetyl-alpha-D-glucosamine(2-) + Undecaprenyl phosphate => UMP + Undecaprenyl diphospho N-acetyl-glucosamine  (cytosol)
   Genes: g.1403.peg.746

21. phospho-N-acetylmuramoyl-pentapeptide-transferase (gamma-glutamate), EC 2.7.8.13
   UDP-N-acetylmuramoyl-L-alanyl-gamma-D-glutamyl-L-lysyl-D-alanyl-D-alanine + Undecaprenyl phosphate => Undecaprenyl-diphospho-N-acetylmuramoyl-L-alanyl-gamma-D-glutamyl-L-lysyl-D-alanyl-D-alanine + UMP  (cytosol)
   Genes: g.1403.peg.400

22. UDP-N-acetylglucosamine-N-acetylmuramyl-(pentapeptide)pyrophosphoryl-undecaprenol N-acetylglucosamine transferase, EC 2.4.1.227
   Undecaprenyl-diphospho-N-acetylmuramoyl-L-alanyl-gamma-D-glutamyl-L-lysyl-D-alanyl-D-alanine + UDP-N-acetyl-alpha-D-glucosamine(2-) => proton + Undecaprenyl-diphospho-N-acetylmuramoyl-(N-acetylglucosamine)-L-alanyl-gamma-D-glutamyl-L-lysyl-D-alanyl-D-alanine + UDP  (cytosol)
   Genes: g.1403.peg.1658

23. glutamine synthetase (uaaGgla), EC 6.3.1.2, 6.3.5.-
   ATP + Ammonium + Undecaprenyl-diphospho-N-acetylmuramoyl-(N-acetylglucosamine)-L-alanyl-gamma-D-glutamyl-L-lysyl-D-alanyl-D-alanine => ADP + proton + hydrogenphosphate + Undecaprenyl-diphospho-N-acetylmuramoyl-(N-acetylglucosamine)-L-alanyl-D-isoglutaminyl-L-lysyl-D-alanyl-D-alanine  (cytosol)
   Genes: g.1403.peg.1392

24. phospho-N-acetylmuramoyl-pentapeptide-transferase (meso-2,6-diaminopimelate), EC 2.7.8.13
   Undecaprenyl phosphate + UDP-N-acetylmuramoyl-L-alanyl-D-glutamyl-meso-2,6-diaminopimeloyl-D-alanyl-D-alanine => Undecaprenyl-diphospho-N-acetylmuramoyl-L-alanyl-D-glutamyl-meso-2,6-diaminopimeloyl-D-alanyl-D-alanine + UMP  (cytosol)
   Genes: g.1403.peg.400

25. UDP-N-acetylglucosamine-N-acetylmuramyl-(pentapeptide)pyrophosphoryl-undecaprenol N-acetylglucosamine transferase, EC 2.4.1.227
   UDP-N-acetyl-alpha-D-glucosamine(2-) + Undecaprenyl-diphospho-N-acetylmuramoyl-L-alanyl-D-glutamyl-meso-2,6-diaminopimeloyl-D-alanyl-D-alanine => proton + Undecaprenyl-diphospho-N-acetylmuramoyl-(N-acetylglucosamine)-L-ala-D-glu-meso-2,6-diaminopimeloyl-D-ala-D-ala + UDP  (cytosol)
   Genes: g.1403.peg.1658

26. glutamine synthetase (uaagmda), EC 6.3.1.2
   ATP + Ammonium + Undecaprenyl-diphospho-N-acetylmuramoyl-(N-acetylglucosamine)-L-ala-D-glu-meso-2,6-diaminopimeloyl-D-ala-D-ala => ADP + proton + hydrogenphosphate + Undecaprenyl-diphospho-N-acetylmuramoyl-(N-acetylglucosamine)-L-alanyl-D-glutaminyl-meso-2,6-diaminopimeloyl-D-alanyl-D-alanine  (cytosol)
   Genes: g.1403.peg.1392

27. Peptidoglycan subunit synthesis
   Peptidoglycan polymer (n-1 subunits) + proton + Undecaprenyl-diphospho-N-acetylmuramoyl-(N-acetylglucosamine)-L-ala-D-glu-meso-2,6-diaminopimeloyl-D-ala-D-ala => Peptidoglycan polymer (n subunits) + carbon dioxide + Undecaprenyl diphosphate  (cytosol)
   Genes: g.1403.peg.1355 or g.1403.peg.220

28. undecaprenyl-diphosphatase
   Water + Undecaprenyl diphosphate => proton + hydrogenphosphate + Undecaprenyl phosphate  (cytosol)
   Genes: unknown gene

29. Teichoic acid glucose substituted export
   Peptidoglycan polymer (n-1 subunits) + Prenol-45n teichoic acid-glucose substituted <=> glycerol teichoic acid (n=45), linked, glucose substituted + Undecaprenyl phosphate  (cytosol)
   Genes: g.1403.peg.301

30. Teichoic acid unsubstituted export
   Peptidoglycan polymer (n-1 subunits) + Prenol-45n teichoic acid <=> glycerol teichoic acid (n=45), linked, unsubstituted + Undecaprenyl phosphate  (cytosol)
   Genes: g.1403.peg.301

31. UDP-N-acetylenolpyruvoylglucosamine reductase, EC 1.3.1.98
   proton + Nicotinamide adenine dinucleotide phosphate - reduced + UDP-N-acetyl-3-O-(1-carboxyvinyl)-D-glucosamine => Nicotinamide adenine dinucleotide phosphate + UDP-N-acetylmuramate  (cytosol)
   Genes: g.1403.peg.1049

32. UDP-N-acetylmuramoyl-L-alanine synthetase, EC 6.3.2.8
   L-alanine + ATP + UDP-N-acetylmuramate => ADP + proton + hydrogenphosphate + UDP-N-acetylmuramoyl-L-alanine  (cytosol)
   Genes: g.1403.peg.1302

33. UDP-N-acetylmuramoyl-L-alanyl-D-glutamate synthetase, EC 6.3.2.9
   ATP + D-Glutamate + UDP-N-acetylmuramoyl-L-alanine => ADP + proton + hydrogenphosphate + UDP-N-acetylmuramoyl-L-alanyl-D-glutamate  (cytosol)
   Genes: g.1403.peg.752

34. UDP-N-acetylmuramoyl-L-alanyl-D-glutamyl-meso-2,6-diaminopimelate synthetase, EC 6.3.2.13
   meso-2,6-Diaminoheptanedioate + ATP + UDP-N-acetylmuramoyl-L-alanyl-D-glutamate => ADP + proton + hydrogenphosphate + UDP-N-acetylmuramoyl-L-alanyl-D-gamma-glutamyl-meso-2,6-diaminopimelate  (cytosol)
   Genes: g.1403.peg.499

35. UDP-N-acetylmuramoyl-L-alanyl-D-glutamyl-meso-2,6-diaminopimeloyl-D-alanyl-D-alanine synthetase, EC 6.3.2.10
   D-Alanyl-D-alanine + ATP + UDP-N-acetylmuramoyl-L-alanyl-D-gamma-glutamyl-meso-2,6-diaminopimelate => ADP + proton + hydrogenphosphate + UDP-N-acetylmuramoyl-L-alanyl-D-glutamyl-meso-2,6-diaminopimeloyl-D-alanyl-D-alanine  (cytosol)
   Genes: unknown gene

36. Undecaprenyl diphosphate synthase, EC 2.5.1, 2.5.1.31, 2.5.1.
   Farnesyl diphosphate + 8 Isopentenyl diphosphate => 8 Diphosphate + Undecaprenyl diphosphate  (cytosol)
   Genes: g.1403.peg.1989

37. URFGTT, EC 2.1.1.163, 2.1.1.201
   2-Octaprenyl-6-methoxy-1,4-benzoquinone + S-Adenosyl-L-methionine => 2-Octaprenyl-3-methyl-6-methoxy-1,4-benzoquinone + S-Adenosyl-L-homocysteine + proton  (cytosol)
   Genes: g.1403.peg.1648

Subsystem: Cell wall biosynthesis